Path2Models BMID000000141821: One carbon pool by folate
Organism: Salmonella schwarzengrund (strain CVM19633)
27 reactions and 25 genes.
The model assigns no subsystems; reactions are grouped by the KEGG pathway of their KEGG reaction, so a group may be only a fragment of its pathway. Arrows are two-way because the pipeline did not curate directions.

1. 5,10-Methylenetetrahydrofolate:dUMP C-methyltransferase (MNXR5095_i), EC 2.1.1.45
   (6R)-5,10-methylenetetrahydrofolate + dUMP ⇌ dTMP + dihydrofolate(2-)  (intracellular)
   Genes: SeSA_A3165 or MetaCyc_GH9O_3723_MONOMER

2. 5,6,7,8-tetrahydrofolate:NAD+ oxidoreductase (MNXR14705_i), EC 1.5.1.3
   H(+) + NADH(2-) + dihydrofolate(2-) ⇌ (6S)-5,6,7,8-tetrahydrofolate + NAD(+)  (intracellular)
   Genes: SeSA_A0098

3. dihydrofolate:NAD+ oxidoreductase (MNXR14999_i), EC 1.5.1.3
   H(+) + NADH(2-) + folate ⇌ dihydrofolate(2-) + NAD(+)  (intracellular)
   Genes: SeSA_A0098

4. 5,6,7,8-tetrahydrofolate:NADP+ oxidoreductase (MNXR1561_i), EC 1.5.1.3
   H(+) + dihydrofolate(2-) + NADPH ⇌ NADP(+) + (6S)-5,6,7,8-tetrahydrofolate  (intracellular)
   Genes: SeSA_A0098 or MetaCyc_GH9O_111_MONOMER

5. dihydrofolate:NADP+ oxidoreductase (MNXR2269_i), EC 1.5.1.3
   H(+) + NADPH + folate ⇌ dihydrofolate(2-) + NADP(+)  (intracellular)
   Genes: SeSA_A0098

6. 5-methyltetrahydrofolate:NADP+ oxidoreductase (MNXR3645_i), EC 1.5.1.20, 1.7.99.5
   H(+) + (6R)-5,10-methylenetetrahydrofolate + NADPH ⇌ 5-methyltetrahydrofolate(2-) + NADP(+)  (intracellular)
   Genes: SeSA_A4323

7. 5-Methyltetrahydrofolate:L-homocysteine S-methyltransferase (MNXR3495_i), EC 2.1.1.13, 2.1.1.14
   L-methionine zwitterion + (6S)-5,6,7,8-tetrahydrofolate ⇌ homocysteine zwitterion + 5-methyltetrahydrofolate(2-)  (intracellular)
   Genes: SeSA_A4401 or SeSA_A4172 or MetaCyc_GH9O_5171_MONOMER

8. 5-methyltetrahydrofolate:NAD+ oxidoreductase (MNXR3644_i), EC 1.5.1.20
   H(+) + NADH(2-) + (6R)-5,10-methylenetetrahydrofolate ⇌ 5-methyltetrahydrofolate(2-) + NAD(+)  (intracellular)
   Genes: SeSA_A4323 or MetaCyc_GH9O_5077_MONOMER

9. 5-methyltetrahydrofolate:ferredoxin oxidoreductase (MNXR8683_i), EC 1.5.7.1
   2 H(+) + 2 reduced ferredoxin + (6R)-5,10-methylenetetrahydrofolate ⇌ 2 oxidized ferredoxin + 5-methyltetrahydrofolate(2-)  (intracellular)
   Genes: SeSA_A4323 or MetaCyc_GH9O_5077_MONOMER

10. Trimethylsulfonium:tetrahydrofolate N-methyltransferase (MNXR15078_i), EC 2.1.1.19
   H(+) + 5-methyltetrahydrofolate(2-) + dimethyl sulfide ⇌ trimethylsulfonium + (6S)-5,6,7,8-tetrahydrofolate  (intracellular)

11. 10-Formyltetrahydrofolate:5'-phosphoribosylglycinamide formyltransferase (MNXR2551_i), EC 2.1.2.2
   H(+) + N(2)-formyl-N(1)-(5-phospho-D-ribosyl)glycinamide(2-) + (6S)-5,6,7,8-tetrahydrofolate ⇌ 10-formyltetrahydrofolate(2-) + N(1)-(5-phospho-D-ribosyl)glycinamide(1-)  (intracellular)
   Genes: SeSA_A2037 or SeSA_A2738 or SeSA_A4387 or MetaCyc_GH9O_442_MONOMER

12. 10-Formyltetrahydrofolate:5'-phosphoribosyl-5-amino-4-imidazolecarboxamide formyltransferase (MNXR588_i), EC 2.1.2.3
   10-formyltetrahydrofolate(2-) + 5-amino-1-(5-phospho-D-ribosyl)imidazole-4-carboxamide(2-) ⇌ 5-formamido-1-(5-phospho-D-ribosyl)imidazole-4-carboxamide(2-) + (6S)-5,6,7,8-tetrahydrofolate  (intracellular)
   Genes: SeSA_A4387 or SeSA_A2037 or SeSA_A2738 or MetaCyc_GH9O_5155_MONOMER

13. 5,10-Methylenetetrahydrofolate:glycine hydroxymethyltransferase (MNXR2619_i), EC 2.1.2.1
   (6R)-5,10-methylenetetrahydrofolate + H2O + glycine ⇌ L-serine + (6S)-5,6,7,8-tetrahydrofolate  (intracellular)
   Genes: SeSA_A2796 or SeSA_A3225 or MetaCyc_GH9O_373_MONOMER or MetaCyc_GH9O_2587_MONOMER

14. S-aminomethyldihydrolipoylprotein:(6S)-tetrahydrofolate aminomethyltransferase (ammonia-forming) (MNXR55550_i), EC 2.1.2.10
   NH4(+) + dihydrolipoylprotein + (6R)-5,10-methylenetetrahydrofolate ⇌ (6S)-5,6,7,8-tetrahydrofolate + S(8)-aminomethyldihydrolipoylprotein  (intracellular)
   Genes: SeSA_A3225 or SeSA_A2796

15. 10-Formyltetrahydrofolate amidohydrolase (MNXR2317_i), EC 3.5.1.10
   H2O + 10-formyltetrahydrofolate(2-) ⇌ H(+) + formate + (6S)-5,6,7,8-tetrahydrofolate  (intracellular)
   Genes: SeSA_A1889 or MetaCyc_GH9O_1482_MONOMER

16. Formate:tetrahydrofolate ligase (ADP-forming) (MNXR2319_i), EC 3.5.4.9, 6.3.4.3
   ATP + formate + (6S)-5,6,7,8-tetrahydrofolate ⇌ 10-formyltetrahydrofolate(2-) + ADP + phosphate  (intracellular)
   Genes: SeSA_A2037 or SeSA_A2738 or SeSA_A4387 or MetaCyc_GH9O_3015_MONOMER

17. 5,10-Methenyltetrahydrofolate 5-hydrolase (decyclizing) (MNXR3641_i), EC 3.5.4.9, 6.3.4.3
   H2O + (6R)-5,10-methenyltetrahydrofolate ⇌ H(+) + 10-formyltetrahydrofolate(2-)  (intracellular)
   Genes: SeSA_A0587 or MetaCyc_GH9O_3015_MONOMER

18. 10-Formyltetrahydrofolate:L-methionyl-tRNA N-formyltransferase (MNXR55425_i), EC 2.1.2.9
   (6S)-5,6,7,8-tetrahydrofolate + N-formylmethionyl-tRNA(fMet) ⇌ 10-formyltetrahydrofolate(2-) + Met-tRNA(Met)  (intracellular)
   Genes: SeSA_A3604

19. R04326 (MNXR15637_i), EC 2.1.2.2
   H2O + N(1)-(5-phospho-D-ribosyl)glycinamide(1-) + (6R)-5,10-methenyltetrahydrofolate ⇌ 2 H(+) + N(2)-formyl-N(1)-(5-phospho-D-ribosyl)glycinamide(2-) + (6S)-5,6,7,8-tetrahydrofolate  (intracellular)
   Genes: SeSA_A2037 or SeSA_A2738

20. 5,6,7,8-tetrahydrofolate:NAD+ oxidoreductase (MNXR14706_i), EC 1.5.1.3
   2 H(+) + 2 NADH(2-) + folate ⇌ (6S)-5,6,7,8-tetrahydrofolate + 2 NAD(+)  (intracellular)
   Genes: SeSA_A0098

21. 5,10-methylenetetrahydrofolate:NAD+ oxidoreductase (MNXR3643_i), EC 1.5.1.15, 1.5.1.5
   (6R)-5,10-methylenetetrahydrofolate + NAD(+) ⇌ NADH(2-) + (6R)-5,10-methenyltetrahydrofolate  (intracellular)
   Genes: SeSA_A0587 or MetaCyc_GH9O_3015_MONOMER

22. 5,10-methylenetetrahydrofolate:NADP+ oxidoreductase (MNXR3642_i), EC 1.5.1.5
   (6R)-5,10-methylenetetrahydrofolate + NADP(+) ⇌ (6R)-5,10-methenyltetrahydrofolate + NADPH  (intracellular)
   Genes: SeSA_A0587 or MetaCyc_GH9O_3015_MONOMER

23. 5-Formyltetrahydrofolate cyclo-ligase (ADP-forming) (MNXR55443_i), EC 6.3.3.2
   H(+) + ATP + 5-Formyltetrahydrofolate ⇌ H(+) + (6R)-5,10-methenyltetrahydrofolate + ADP + phosphate  (intracellular)
   Genes: SeSA_A3233

24. S-Aminomethyldihydrolipoylprotein:(6S)-tetrahydrofolate aminomethyltransferase (ammonia-forming) (MNXR55428_i), EC 2.1.2.10
   H2O + (6R)-5,10-methenyltetrahydrofolate ⇌ H(+) + 5-Formyltetrahydrofolate  (intracellular)
   Genes: SeSA_A3225

25. 5,6,7,8-tetrahydrofolate:NADP+ oxidoreductase (MNXR14707_i), EC 1.5.1.3
   2 H(+) + 2 NADPH + folate ⇌ 2 NADP(+) + (6S)-5,6,7,8-tetrahydrofolate  (intracellular)
   Genes: SeSA_A0098

26. 5-Formiminotetrahydrofolate:L-glutamate N-formiminotransferase (MNXR32839_i), EC 2.1.2.5, 4.3.1.4
   L-glutamate + 5-formimidoyltetrahydrofolate(2-) ⇌ N-formimidoyl-L-glutamate(1-) + (6S)-5,6,7,8-tetrahydrofolate  (intracellular)
   Genes: SeSA_A0938

27. 5,10-Methylenetetrahydrofolate:D-alanine 2-hydroxymethyltransferase (MNXR14750_i), EC 2.1.2.7
   D-alanine zwitterion + (6R)-5,10-methylenetetrahydrofolate + H2O ⇌ 2-methylserine zwitterion + (6S)-5,6,7,8-tetrahydrofolate  (intracellular)
   Genes: SeSA_A2796 or SeSA_A3225